Pathway: Bacterial secretion system - Achromobacter xylosoxidans NCTC10807
KEGG pathway axx03070
Organism: Achromobacter xylosoxidans NCTC10807 (Prokaryotes > Bacteria > Betaproteobacteria > Achromobacter)
Derived from the reference map by orthology, which does not show that the pathway is active here.
Class: Environmental Information Processing > Membrane transport

Genes
* tolC_1 (ERS451415_00503): Outer membrane protein tolC precursor [K12340]
* ERS451415_00952: type I secretion outer membrane protein%2C TolC family [K12340]
* pulD_2 (ERS451415_02362): Pullulanase secretion envelope pulD [K02453]
* ERS451415_02373: Uncharacterised protein [K02452]
* ERS451415_02842: Uncharacterised protein [K02452]
* epsF_1 (ERS451415_02361): Cholera toxin secretion protein epsF [K02455]
* epsF_2 (ERS451415_02829): Cholera toxin secretion protein epsF [K02455]
* xcpT_1 (ERS451415_02372): PilD-dependent protein pddA [K02456]
* xcpT_2 (ERS451415_02823): PilD-dependent protein pddA [K02456]
* gspH (ERS451415_02371): Tfp pilus assembly protein FimT [K02457]
* ERS451415_02839: Tfp pilus assembly protein PilW [K02457]
* ERS451415_02370: Type II secretory pathway%2C component PulJ [K02458]
* ERS451415_02840: Tfp pilus assembly protein PilV [K02458]
* xcpW (ERS451415_02369): PilD-dependent protein pddD [K02459]
* ERS451415_02841: Type II secretory pathway%2C component PulJ [K02459]
* ERS451415_02368: Type II secretory pathway%2C component PulK [K02460]
* ERS451415_02824: Type II secretory pathway%2C component PulK [K02460]
* ERS451415_02367: Type II secretory pathway%2C component PulL [K02461]
* ERS451415_02825: Type II secretory pathway%2C component PulL [K02461]
* ERS451415_02366: General secretion pathway%2C M protein [K02462]
* epsE_1 (ERS451415_02363): Type II traffic warden ATPase [K02454; EC 7.4.2.8]
* epsE_2 (ERS451415_02828): Type II traffic warden ATPase [K02454; EC 7.4.2.8]
* secD (ERS451415_04991): preprotein translocase subunit SecD [K03072]
* secF (ERS451415_04992): preprotein translocase subunit SecF [K03074]
* secE (ERS451415_06165): Preprotein translocase subunit SecE [K03073]
* secG (ERS451415_01296): Preprotein translocase band 1 subunit [K03075]
* secY (ERS451415_06114): preprotein translocase subunit SecY [K03076]
* yajC (ERS451415_04990): preprotein translocase subunit YajC [K03210]
* yidC (ERS451415_06212): Oxa1Ec [K03217]
* secA (ERS451415_00814): preprotein translocase subunit SecA [K03070; EC 7.4.2.8]
* ftsY (ERS451415_05336): Cell division protein FtsY homolog [K03110]
* secB (ERS451415_05843): Protein-export protein secB [K03071]
* ffh (ERS451415_05525): p48 [K03106; EC 3.6.5.4]
* tatA (ERS451415_00186): Sec-independent protein translocase protein TatA [K03116]
* tatB (ERS451415_00185): Sec-independent protein translocase protein TatB [K03117]
* tatC (ERS451415_00184): Sec-independent protein translocase protein TatC [K03118]
* ERS451415_03262: Uncharacterized protein conserved in bacteria [K11904]
* ERS451415_03250: Uncharacterized protein conserved in bacteria [K11904]
* hcp1 (ERS451415_03255): Hemolysin-coregulated protein (uncharacterized) [K11903]
* ERS451415_03259: Uncharacterized protein conserved in bacteria [K11906]
* ERS451415_03271: Uncharacterized protein conserved in bacteria [K11891]
* ERS451415_03261: Uncharacterized protein conserved in bacteria [K11892]
* clpV1 (ERS451415_03251): protein disaggregation chaperone [K11907]
